Peptide metabolism in Enterococcus faecium TX0082
Subsystem of AGORA2 Enterococcus faecium TX0082, a genome-scale metabolic model of Enterococcus faecium TX0082, version 2.01. It holds 18 reactions and 3 genes.

1. Hydrolysis of L-alanyl-L-aspartate, EC 3.4.11.23
   L-alanyl-L-aspartate + H2O <=> L-alanine + L-aspartate  (cytosol)
   Genes: HMPREF9522_RS15085 or HMPREF9522_RS15380 or HMPREF9522_RS04290
   MetaNetX MNXR63966

2. Hydrolysis of L-alanyl-L-glutamine, EC 3.4.11.23
   L-alanyl-L-glutamine + H2O <=> L-alanine + L-glutamine  (cytosol)
   Genes: HMPREF9522_RS15085 or HMPREF9522_RS15380 or HMPREF9522_RS04290
   MetaNetX MNXR63967

3. Hydrolysis of L-alanyl-L-glutamate, EC 3.4.11.23
   L-alanyl-L-glutamate + H2O <=> L-alanine + L-glutamate  (cytosol)
   Genes: HMPREF9522_RS15085 or HMPREF9522_RS15380 or HMPREF9522_RS04290
   MetaNetX MNXR46338

4. Hydrolysis of L-alanylglycine, EC 3.4.11.23
   L-alanylglycine + H2O <=> L-alanine + Glycine  (cytosol)
   Genes: HMPREF9522_RS15085 or HMPREF9522_RS15380 or HMPREF9522_RS04290
   MetaNetX MNXR63968

5. Hydrolysis of L-alanyl-L-histidine, EC 3.4.11.23
   L-alanyl-L-histidine + H2O <=> L-alanine + L-histidine  (cytosol)
   Genes: HMPREF9522_RS15085 or HMPREF9522_RS15380 or HMPREF9522_RS04290
   MetaNetX MNXR63969

6. Hydrolysis of L-alanyl-L-leucine, EC 3.4.11.23
   L-alanyl-L-leucine + H2O <=> L-alanine + L-leucine  (cytosol)
   Genes: HMPREF9522_RS15085 or HMPREF9522_RS15380 or HMPREF9522_RS04290
   MetaNetX MNXR14387

7. Hydrolysis of L-alanyl-L-threonine, EC 3.4.11.23
   L-alanyl-L-threonine + H2O <=> L-alanine + L-threonine  (cytosol)
   Genes: HMPREF9522_RS15085 or HMPREF9522_RS15380 or HMPREF9522_RS04290
   MetaNetX MNXR80879

8. Hydrolysis of L-methionyl-L-alanine, EC 3.4.11.23
   H2O + L-methionyl-L-alanine <=> L-alanine + L-methionine  (cytosol)
   Genes: HMPREF9522_RS15085 or HMPREF9522_RS15380 or HMPREF9522_RS04290
   MetaNetX MNXR80876

9. Hydrolysis of Glycyl-L-methionine, EC 3.4.11.23
   Glycyl-L-methionine + H2O <=> Glycine + L-methionine  (cytosol)
   Genes: HMPREF9522_RS15085 or HMPREF9522_RS15380 or HMPREF9522_RS04290
   MetaNetX MNXR63965

10. Hydrolysis of Glycyl-L-asparagine, EC 3.4.11.23
   Glycyl-L-asparagine + H2O <=> L-asparagine + Glycine  (cytosol)
   Genes: HMPREF9522_RS15085 or HMPREF9522_RS15380 or HMPREF9522_RS04290
   MetaNetX MNXR63971

11. Hydrolysis of Glycyl-L-aspartate, EC 3.4.11.23
   Glycyl-L-aspartate + H2O <=> L-aspartate + Glycine  (cytosol)
   Genes: HMPREF9522_RS15085 or HMPREF9522_RS15380 or HMPREF9522_RS04290
   MetaNetX MNXR63975

12. Hydrolysis of Glycyl-L-glutamine, EC 3.4.11.23
   Glycyl-L-glutamine + H2O <=> L-glutamine + Glycine  (cytosol)
   Genes: HMPREF9522_RS15085 or HMPREF9522_RS15380 or HMPREF9522_RS04290
   MetaNetX MNXR63972

13. Hydrolysis of Glycyl-L-glutamate, EC 3.4.11.23
   Glycyl-L-glutamate + H2O <=> L-glutamate + Glycine  (cytosol)
   Genes: HMPREF9522_RS15085 or HMPREF9522_RS15380 or HMPREF9522_RS04290
   MetaNetX MNXR63973

14. Hydrolysis of Glycylleucine, EC 3.4.11.2
   Glycylleucine + H2O <=> Glycine + L-leucine  (cytosol)
   Genes: HMPREF9522_RS15085 or HMPREF9522_RS15380 or HMPREF9522_RS04290
   MetaNetX MNXR100349

15. Hydrolysis of Glycylphenylalanine, EC 3.4.11.2
   Glycylphenylalanine + H2O <=> Glycine + L-phenylalanine  (cytosol)
   Genes: HMPREF9522_RS15085 or HMPREF9522_RS15380 or HMPREF9522_RS04290
   MetaNetX MNXR100357

16. Hydrolysis of Prolylglycine, EC 3.4.13.18
   Glycylproline + H2O <=> Glycine + L-proline  (cytosol)
   Genes: HMPREF9522_RS15085 or HMPREF9522_RS15380 or HMPREF9522_RS04290
   MetaNetX MNXR100360

17. Hydrolysis of Glycyl-L-tyrosine, EC 3.4.11.23
   Glycyl-L-tyrosine + H2O <=> Glycine + L-tyrosine  (cytosol)
   Genes: HMPREF9522_RS15085 or HMPREF9522_RS15380 or HMPREF9522_RS04290
   MetaNetX MNXR29607

18. Gly-Cys aminopeptidase
   Gly-Cys + H2O => L-cysteine + Glycine  (cytosol)
   Genes: HMPREF9522_RS15085 or HMPREF9522_RS15380 or HMPREF9522_RS04290
   MetaNetX MNXR29604

Genes: HMPREF9522_RS15085, HMPREF9522_RS15380, HMPREF9522_RS04290